One subsystem of blankName (QuantitativeBiology/ai-hackathon-humangem), a genome-scale metabolic model of Homo sapiens: 4157 reactions and 563 genes (part 17 of 21).

- H+ [extracellular] + Isolecyl-Seryl-Arginine [extracellular] <-> H+ [cytosol] + Isolecyl-Seryl-Arginine [cytosol]. Transport of IleSerArg, Extracellular, encoded by SLC15A1 or SLC15A2.
- H+ [extracellular] + Isolecyl-Tryptophanyl-Tyrosine [extracellular] <-> H+ [cytosol] + Isolecyl-Tryptophanyl-Tyrosine [cytosol]. Transport of IleTrpTyr, Extracellular, encoded by SLC15A1 or SLC15A2.
- H+ [extracellular] + Leucyl-Alanyl-Arginine [extracellular] <-> H+ [cytosol] + Leucyl-Alanyl-Arginine [cytosol]. Transport of LeuAlaArg, Extracellular, encoded by SLC15A1 or SLC15A2.
- H+ [extracellular] + Leucyl-Asparaginyl-Aspartate [extracellular] <-> H+ [cytosol] + Leucyl-Asparaginyl-Aspartate [cytosol]. Transport of LeuAsnAsp, Extracellular, encoded by SLC15A1 or SLC15A2.
- H+ [extracellular] + Leucyl-Aspartyl-Lysine [extracellular] <-> H+ [cytosol] + Leucyl-Aspartyl-Lysine [cytosol]. Transport of LeuAspLys, Extracellular, encoded by SLC15A1 or SLC15A2.
- H+ [extracellular] + Leucyl-Leucyl-Tryptophan [extracellular] <-> H+ [cytosol] + Leucyl-Leucyl-Tryptophan [cytosol]. Transport of LeuLeuTrp, Extracellular, encoded by SLC15A1 or SLC15A2.
- H+ [extracellular] + Leucyl-Proline [extracellular] <-> H+ [cytosol] + Leucyl-Proline [cytosol]. Transport of LeuPro, Extracellular, encoded by SLC15A1 or SLC15A2.
- H+ [extracellular] + Leucyl-Prolyl-Arginine [extracellular] <-> H+ [cytosol] + Leucyl-Prolyl-Arginine [cytosol]. Transport of LeuProArg, Extracellular, encoded by SLC15A1 or SLC15A2.
- H+ [extracellular] + Leucyl-Seryl-Tryptophan [extracellular] <-> H+ [cytosol] + Leucyl-Seryl-Tryptophan [cytosol]. Transport of LeuSerTrp, Extracellular, encoded by SLC15A1 or SLC15A2.
- H+ [extracellular] + Leucyl-Tryptophan [extracellular] <-> H+ [cytosol] + Leucyl-Tryptophan [cytosol]. Transport of LeuTrp, Extracellular, encoded by SLC15A1 or SLC15A2.
- H+ [extracellular] + Leucyl-Tryptophanyl-Arginine [extracellular] <-> H+ [cytosol] + Leucyl-Tryptophanyl-Arginine [cytosol]. Transport of LeuTrpArg, Extracellular, encoded by SLC15A1 or SLC15A2.
- H+ [extracellular] + Leucyl-Tyrosyl-Tyrosine [extracellular] <-> H+ [cytosol] + Leucyl-Tyrosyl-Tyrosine [cytosol]. Transport of Leutyrtyr, Extracellular, encoded by SLC15A1 or SLC15A2.
- H+ [extracellular] + Leucyl-Valine [extracellular] <-> H+ [cytosol] + Leucyl-Valine [cytosol]. Transport of LeuVal, Extracellular, encoded by SLC15A1 or SLC15A2.
- H+ [extracellular] + Lysyl-Arginyl-Leucine [extracellular] <-> H+ [cytosol] + Lysyl-Arginyl-Leucine [cytosol]. Transport of LysArgLeu, Extracellular, encoded by SLC15A1 or SLC15A2.
- H+ [extracellular] + Lysyl-Cysteinyl-Histidine [extracellular] <-> H+ [cytosol] + Lysyl-Cysteinyl-Histidine [cytosol]. Transport of LysCysHis, Extracellular, encoded by SLC15A1 or SLC15A2.
- H+ [extracellular] + Lysyl-Glutaminyl-Phenylalanine [extracellular] <-> H+ [cytosol] + Lysyl-Glutaminyl-Phenylalanine [cytosol]. Transport of LysGlnPhe, Extracellular, encoded by SLC15A1 or SLC15A2.
- H+ [extracellular] + Lysyl-Glutamyl-Glutamate [extracellular] <-> H+ [cytosol] + Lysyl-Glutamyl-Glutamate [cytosol]. Transport of LysGluGlu, Extracellular, encoded by SLC15A1 or SLC15A2.
- H+ [extracellular] + Lysyl-Lysyl-Lysine [extracellular] <-> H+ [cytosol] + Lysyl-Lysyl-Lysine [cytosol]. Transport of LysLysLys, Extracellular, encoded by SLC15A1 or SLC15A2.
- H+ [extracellular] + Lysyl-Phenylalanyl-Isoleucine [extracellular] <-> H+ [cytosol] + Lysyl-Phenylalanyl-Isoleucine [cytosol]. Transport of LysPheIle, Extracellular, encoded by SLC15A1 or SLC15A2.
- H+ [extracellular] + Lysyl-Tryptophanyl-Arginine [extracellular] <-> H+ [cytosol] + Lysyl-Tryptophanyl-Arginine [cytosol]. Transport of LysTrpArg, Extracellular, encoded by SLC15A1 or SLC15A2.
- H+ [extracellular] + Lysyl-Tyrosyl-Isoleucine [extracellular] <-> H+ [cytosol] + Lysyl-Tyrosyl-Isoleucine [cytosol]. Transport of LysTyrIle, Extracellular, encoded by SLC15A1 or SLC15A2.
- H+ [extracellular] + Lysyl-Valyl-Phenylalanine [extracellular] <-> H+ [cytosol] + Lysyl-Valyl-Phenylalanine [cytosol]. Transport of LysValPhe, Extracellular, encoded by SLC15A1 or SLC15A2.
- H+ [extracellular] + Lysyl-Valyl-Tryptophan [extracellular] <-> H+ [cytosol] + Lysyl-Valyl-Tryptophan [cytosol]. Transport of LysValTrp, Extracellular, encoded by SLC15A1 or SLC15A2.
- H+ [extracellular] + Methionyl-Arginyl-Leucine [extracellular] <-> H+ [cytosol] + Methionyl-Arginyl-Leucine [cytosol]. Transport of MetArgLeu, Extracellular, encoded by SLC15A1 or SLC15A2.
- H+ [extracellular] + Methionyl-Asparaginyl-Tyrosine [extracellular] <-> H+ [cytosol] + Methionyl-Asparaginyl-Tyrosine [cytosol]. Transport of MetAsnTyr, Extracellular, encoded by SLC15A1 or SLC15A2.
- H+ [extracellular] + Methionyl-Glutaminyl-Tyrosine [extracellular] <-> H+ [cytosol] + Methionyl-Glutaminyl-Tyrosine [cytosol]. Transport of MetGlnTyr, Extracellular, encoded by SLC15A1 or SLC15A2.
- H+ [extracellular] + Methionyl-Glycyl-Arginine [extracellular] <-> H+ [cytosol] + Methionyl-Glycyl-Arginine [cytosol]. Transport of MetGlyArg, Extracellular, encoded by SLC15A1 or SLC15A2.
- H+ [extracellular] + Methionyl-Histidyl-Lysine [extracellular] <-> H+ [cytosol] + Methionyl-Histidyl-Lysine [cytosol]. Transport of MetHisLys, Extracellular, encoded by SLC15A1 or SLC15A2.
- H+ [extracellular] + Methionyl-Methionyl-Isoleucine [extracellular] <-> H+ [cytosol] + Methionyl-Methionyl-Isoleucine [cytosol]. Transport of MetMetIle, Extracellular, encoded by SLC15A1 or SLC15A2.
- H+ [extracellular] + Methionyl-Phenylalanyl-Arginine [extracellular] <-> H+ [cytosol] + Methionyl-Phenylalanyl-Arginine [cytosol]. Transport of MetPheArg, Extracellular, encoded by SLC15A1 or SLC15A2.
- H+ [extracellular] + Methionyl-Tryptophanyl-Phenylalanine [extracellular] <-> H+ [cytosol] + Methionyl-Tryptophanyl-Phenylalanine [cytosol]. Transport of MetTrpPhe, Extracellular, encoded by SLC15A1 or SLC15A2.
- H+ [extracellular] + Phenylalanyl-Asparaginyl-Methionine [extracellular] <-> H+ [cytosol] + Phenylalanyl-Asparaginyl-Methionine [cytosol]. Transport of PheAsnMet, Extracellular, encoded by SLC15A1 or SLC15A2.
- H+ [extracellular] + Phenylalanyl-Aspartate [extracellular] <-> H+ [cytosol] + Phenylalanyl-Aspartate [cytosol]. Transport of PheAsp, Extracellular, encoded by SLC15A1 or SLC15A2.
- H+ [extracellular] + Phenylalanyl-Glutaminyl-Phenylalanine [extracellular] <-> H+ [cytosol] + Phenylalanyl-Glutaminyl-Phenylalanine [cytosol]. Transport of PheGlnPhe, Extracellular, encoded by SLC15A1 or SLC15A2.
- H+ [extracellular] + Phenylalanyl-Leucine [extracellular] <-> H+ [cytosol] + Phenylalanyl-Leucine [cytosol]. Transport of PheLeu, Extracellular, encoded by SLC15A1 or SLC15A2.
- H+ [extracellular] + Phenylalanyl-Leucyl-Aspartate [extracellular] <-> H+ [cytosol] + Phenylalanyl-Leucyl-Aspartate [cytosol]. Transport of PheLeuAsp, Extracellular, encoded by SLC15A1 or SLC15A2.
- H+ [extracellular] + Phenylalanyl-Leucyl-Histidine [extracellular] <-> H+ [cytosol] + Phenylalanyl-Leucyl-Histidine [cytosol]. Transport of PheLeuHis, Extracellular, encoded by SLC15A1 or SLC15A2.
- H+ [extracellular] + Phenylalanyl-Lysyl-Alanine [extracellular] <-> H+ [cytosol] + Phenylalanyl-Lysyl-Alanine [cytosol]. Transport of PheLysAla, Extracellular, encoded by SLC15A1 or SLC15A2.
- H+ [extracellular] + Phenylalanyl-Lysyl-Proline [extracellular] <-> H+ [cytosol] + Phenylalanyl-Lysyl-Proline [cytosol]. Transport of PheLysPro, Extracellular, encoded by SLC15A1 or SLC15A2.
- H+ [extracellular] + Phenylalanyl-Phenylalanine [extracellular] <-> H+ [cytosol] + Phenylalanyl-Phenylalanine [cytosol]. Transport of PhePhe, Extracellular, encoded by SLC15A1 or SLC15A2.
- H+ [extracellular] + Phenylalanyl-Phenylalaninyl-Asparagine [extracellular] <-> H+ [cytosol] + Phenylalanyl-Phenylalaninyl-Asparagine [cytosol]. Transport of PhePheAsn, Extracellular, encoded by SLC15A1 or SLC15A2.
- H+ [extracellular] + Phenylalanyl-Phenylalaninyl-Threonine [extracellular] <-> H+ [cytosol] + Phenylalanyl-Phenylalaninyl-Threonine [cytosol]. Transport of PhePheThr, Extracellular, encoded by SLC15A1 or SLC15A2.
- H+ [extracellular] + Phenylalanyl-Prolyl-Arginine [extracellular] <-> H+ [cytosol] + Phenylalanyl-Prolyl-Arginine [cytosol]. Transport of PheProArg, Extracellular, encoded by SLC15A1 or SLC15A2.
- H+ [extracellular] + Phenylalanyl-Seryl-Tryptophan [extracellular] <-> H+ [cytosol] + Phenylalanyl-Seryl-Tryptophan [cytosol]. Transport of PheSerTrp, Extracellular, encoded by SLC15A1 or SLC15A2.
- H+ [extracellular] + Phenylalanyl-Threonyl-Lysine [extracellular] <-> H+ [cytosol] + Phenylalanyl-Threonyl-Lysine [cytosol]. Transport of PheThrLys, Extracellular, encoded by SLC15A1 or SLC15A2.
- H+ [extracellular] + Phenylalanyl-Tryptophanyl-Leucine [extracellular] <-> H+ [cytosol] + Phenylalanyl-Tryptophanyl-Leucine [cytosol]. Transport of PheTrpLeu, Extracellular, encoded by SLC15A1 or SLC15A2.
- H+ [extracellular] + Phenylalanyl-Tyrosine [extracellular] <-> H+ [cytosol] + Phenylalanyl-Tyrosine [cytosol]. Transport of Phetyr, Extracellular, encoded by SLC15A1 or SLC15A2.
- H+ [extracellular] + Phenylalanyl-Tyrosinyl-Glutamine [extracellular] <-> H+ [cytosol] + Phenylalanyl-Tyrosinyl-Glutamine [cytosol]. Transport of PheTyrGln, Extracellular, encoded by SLC15A1 or SLC15A2.
- H+ [extracellular] + Phenylalanyl-Tyrosinyl-Lysine [extracellular] <-> H+ [cytosol] + Phenylalanyl-Tyrosinyl-Lysine [cytosol]. Transport of PheTyrLys, Extracellular, encoded by SLC15A1 or SLC15A2.
- H+ [extracellular] + Prolyl-Arginyl-Aspartate [extracellular] <-> H+ [cytosol] + Prolyl-Arginyl-Aspartate [cytosol]. Transport of ProArgAsp, Extracellular, encoded by SLC15A1 or SLC15A2.
- H+ [extracellular] + Prolyl-Arginyl-Cysteine [extracellular] <-> H+ [cytosol] + Prolyl-Arginyl-Cysteine [cytosol]. Transport of ProArgCys, Extracellular, encoded by SLC15A1 or SLC15A2.
- H+ [extracellular] + Prolyl-Asparaginyl-Cysteine [extracellular] <-> H+ [cytosol] + Prolyl-Asparaginyl-Cysteine [cytosol]. Transport of ProAsnCys, Extracellular, encoded by SLC15A1 or SLC15A2.
- H+ [extracellular] + Prolyl-Cysteine [extracellular] <-> H+ [cytosol] + Prolyl-Cysteine [cytosol]. Transport of ProCys, Extracellular, encoded by SLC15A1 or SLC15A2.
- H+ [extracellular] + Prolyl-Glutaminyl-Proline [extracellular] <-> H+ [cytosol] + Prolyl-Glutaminyl-Proline [cytosol]. Transport of ProGlnPro, Extracellular, encoded by SLC15A1 or SLC15A2.
- H+ [extracellular] + Prolyl-Glutamatsyl-Lysine [extracellular] <-> H+ [cytosol] + Prolyl-Glutamatsyl-Lysine [cytosol]. Transport of ProGluLys, Extracellular, encoded by SLC15A1 or SLC15A2.
- H+ [extracellular] + Prolyl-Histidine [extracellular] <-> H+ [cytosol] + Prolyl-Histidine [cytosol]. Transport of ProHis, Extracellular, encoded by SLC15A1 or SLC15A2.
- H+ [extracellular] + Prolyl-Histidyl-Tyrosine [extracellular] <-> H+ [cytosol] + Prolyl-Histidyl-Tyrosine [cytosol]. Transport of ProHisTyr, Extracellular, encoded by SLC15A1 or SLC15A2.
- H+ [extracellular] + Prolyl-Leucyl-Arginine [extracellular] <-> H+ [cytosol] + Prolyl-Leucyl-Arginine [cytosol]. Transport of ProLeuArg, Extracellular, encoded by SLC15A1 or SLC15A2.
- H+ [extracellular] + Prolyl-Lysyl-Proline [extracellular] <-> H+ [cytosol] + Prolyl-Lysyl-Proline [cytosol]. Transport of ProLysPro, Extracellular, encoded by SLC15A1 or SLC15A2.
- H+ [extracellular] + Prolyl-Phenylalanine [extracellular] <-> H+ [cytosol] + Prolyl-Phenylalanine [cytosol]. Transport of ProPhe, Extracellular, encoded by SLC15A1 or SLC15A2.
- H+ [extracellular] + Prolyl-Prolyl-Arginine [extracellular] <-> H+ [cytosol] + Prolyl-Prolyl-Arginine [cytosol]. Transport of ProProArg, Extracellular, encoded by SLC15A1 or SLC15A2.
- H+ [extracellular] + Prolyl-Prolyl-Proline [extracellular] <-> H+ [cytosol] + Prolyl-Prolyl-Proline [cytosol]. Transport of ProProPro, Extracellular, encoded by SLC15A1 or SLC15A2.
- H+ [extracellular] + Prolyl-Tryptophanyl-Lysine [extracellular] <-> H+ [cytosol] + Prolyl-Tryptophanyl-Lysine [cytosol]. Transport of ProTrpLys, Extracellular, encoded by SLC15A1 or SLC15A2.
- H+ [extracellular] + Prolyl-Tryptophanyl-Threonine [extracellular] <-> H+ [cytosol] + Prolyl-Tryptophanyl-Threonine [cytosol]. Transport of ProTrpThr, Extracellular, encoded by SLC15A1 or SLC15A2.
- H+ [extracellular] + Prolyl-Valyl-Glutamine [extracellular] <-> H+ [cytosol] + Prolyl-Valyl-Glutamine [cytosol]. Transport of ProValGln, Extracellular, encoded by SLC15A1 or SLC15A2.
- H+ [extracellular] + Seryl-Arginyl-Alanine [extracellular] <-> H+ [cytosol] + Seryl-Arginyl-Alanine [cytosol]. Transport of SerArgAla, Extracellular, encoded by SLC15A1 or SLC15A2.
- H+ [extracellular] + Seryl-Arginyl-Tryptophan [extracellular] <-> H+ [cytosol] + Seryl-Arginyl-Tryptophan [cytosol]. Transport of SerArgTrp, Extracellular, encoded by SLC15A1 or SLC15A2.
- H+ [extracellular] + Seryl-Cysteinyl-Arginine [extracellular] <-> H+ [cytosol] + Seryl-Cysteinyl-Arginine [cytosol]. Transport of SerCysArg, Extracellular, encoded by SLC15A1 or SLC15A2.
- H+ [extracellular] + Seryl-Glycyl-Glutamate [extracellular] <-> H+ [cytosol] + Seryl-Glycyl-Glutamate [cytosol]. Transport of SerGlyGlu, Extracellular, encoded by SLC15A1 or SLC15A2.
- H+ [extracellular] + Seryl-Lysyl-Histidine [extracellular] <-> H+ [cytosol] + Seryl-Lysyl-Histidine [cytosol]. Transport of SerLysHis, Extracellular, encoded by SLC15A1 or SLC15A2.
- H+ [extracellular] + Seryl-Phenylalanyl-Lysine [extracellular] <-> H+ [cytosol] + Seryl-Phenylalanyl-Lysine [cytosol]. Transport of SerPheLys, Extracellular, encoded by SLC15A1 or SLC15A2.
- H+ [extracellular] + Seryl-Tryptophanyl-Histidine [extracellular] <-> H+ [cytosol] + Seryl-Tryptophanyl-Histidine [cytosol]. Transport of SerTrpHis, Extracellular, encoded by SLC15A1 or SLC15A2.
- H+ [extracellular] + Threonyl-Arginyl-Tyrosine [extracellular] <-> H+ [cytosol] + Threonyl-Arginyl-Tyrosine [cytosol]. Transport of ThrArgTyr, Extracellular, encoded by SLC15A1 or SLC15A2.
- H+ [extracellular] + Threonyl-Asparaginyl-Tyrosine [extracellular] <-> H+ [cytosol] + Threonyl-Asparaginyl-Tyrosine [cytosol]. Transport of ThrAsnTyr, Extracellular, encoded by SLC15A1 or SLC15A2.
- H+ [extracellular] + Threonyl-Glutaminyl-Glutamate [extracellular] <-> H+ [cytosol] + Threonyl-Glutaminyl-Glutamate [cytosol]. Transport of ThrGlnGlu, Extracellular, encoded by SLC15A1 or SLC15A2.
- H+ [extracellular] + Threonyl-Glutaminyl-Tyrosine [extracellular] <-> H+ [cytosol] + Threonyl-Glutaminyl-Tyrosine [cytosol]. Transport of ThrGlnTyr, Extracellular, encoded by SLC15A1 or SLC15A2.
- H+ [extracellular] + Threonyl-Histidinyl-Histidine [extracellular] <-> H+ [cytosol] + Threonyl-Histidinyl-Histidine [cytosol]. Transport of ThrHisHis, Extracellular, encoded by SLC15A1 or SLC15A2.
- H+ [extracellular] + Threonyl-Isoleucyl-Arginine [extracellular] <-> H+ [cytosol] + Threonyl-Isoleucyl-Arginine [cytosol]. Transport of ThrIleArg, Extracellular, encoded by SLC15A1 or SLC15A2.
- H+ [extracellular] + Threonyl-Methionyl-Arginine [extracellular] <-> H+ [cytosol] + Threonyl-Methionyl-Arginine [cytosol]. Transport of ThrMetArg, Extracellular, encoded by SLC15A1 or SLC15A2.
- H+ [extracellular] + Threonyl-Phenylalanyl-Arginine [extracellular] <-> H+ [cytosol] + Threonyl-Phenylalanyl-Arginine [cytosol]. Transport of ThrPheArg, Extracellular, encoded by SLC15A1 or SLC15A2.
- H+ [extracellular] + Threonyl-Seryl-Arginine [extracellular] <-> H+ [cytosol] + Threonyl-Seryl-Arginine [cytosol]. Transport of ThrSerArg, Extracellular, encoded by SLC15A1 or SLC15A2.
- H+ [extracellular] + Threonyl-Threonyl-Arginine [extracellular] <-> H+ [cytosol] + Threonyl-Threonyl-Arginine [cytosol]. Transport of ThrThrArg, Extracellular, encoded by SLC15A1 or SLC15A2.
- H+ [extracellular] + Threonyl-Tyrosyl-Methionine [extracellular] <-> H+ [cytosol] + Threonyl-Tyrosyl-Methionine [cytosol]. Transport of ThrTyrMet, Extracellular, encoded by SLC15A1 or SLC15A2.
- H+ [extracellular] + Tryptophanyl-Alanyl-Proline [extracellular] <-> H+ [cytosol] + Tryptophanyl-Alanyl-Proline [cytosol]. Transport of TrpAlaPro, Extracellular, encoded by SLC15A1 or SLC15A2.
- H+ [extracellular] + Tryptophanyl-Arginyl-Alanine [extracellular] <-> H+ [cytosol] + Tryptophanyl-Arginyl-Alanine [cytosol]. Transport of TrpArgAla, Extracellular, encoded by SLC15A1 or SLC15A2.
- H+ [extracellular] + Tryptophanyl-Aspartyl-Aspartate [extracellular] <-> H+ [cytosol] + Tryptophanyl-Aspartyl-Aspartate [cytosol]. Transport of TrpAspAsp, Extracellular, encoded by SLC15A1 or SLC15A2.
- H+ [extracellular] + Tryptophanyl-Glutaminyl-Glutamine [extracellular] <-> H+ [cytosol] + Tryptophanyl-Glutaminyl-Glutamine [cytosol]. Transport of TrpGlnGln, Extracellular, encoded by SLC15A1 or SLC15A2.
- H+ [extracellular] + Tryptophanyl-Glutamyl-Glycine [extracellular] <-> H+ [cytosol] + Tryptophanyl-Glutamyl-Glycine [cytosol]. Transport of TrpGluGly, Extracellular, encoded by SLC15A1 or SLC15A2.
- H+ [extracellular] + Tryptophanyl-Glutamyl-Leucine [extracellular] <-> H+ [cytosol] + Tryptophanyl-Glutamyl-Leucine [cytosol]. Transport of TrpGluLeu, Extracellular, encoded by SLC15A1 or SLC15A2.
- H+ [extracellular] + Tryptophanyl-Glutamyl-Proline [extracellular] <-> H+ [cytosol] + Tryptophanyl-Glutamyl-Proline [cytosol]. Transport of TrpGluPro, Extracellular, encoded by SLC15A1 or SLC15A2.
- H+ [extracellular] + Tryptophanyl-Glutamyl-Tyrosine [extracellular] <-> H+ [cytosol] + Tryptophanyl-Glutamyl-Tyrosine [cytosol]. Transport of TrpGluTyr, Extracellular, encoded by SLC15A1 or SLC15A2.
- H+ [extracellular] + Tryptophanyl-Glycyl-Leucine [extracellular] <-> H+ [cytosol] + Tryptophanyl-Glycyl-Leucine [cytosol]. Transport of TrpGlyLeu, Extracellular, encoded by SLC15A1 or SLC15A2.
- H+ [extracellular] + Tryptophanyl-Glycyl-Phenylalanine [extracellular] <-> H+ [cytosol] + Tryptophanyl-Glycyl-Phenylalanine [cytosol]. Transport of TrpGlyPhe, Extracellular, encoded by SLC15A1 or SLC15A2.
- H+ [extracellular] + Tryptophanyl-Glycyl-Valine [extracellular] <-> H+ [cytosol] + Tryptophanyl-Glycyl-Valine [cytosol]. Transport of TrpGlyVal, Extracellular, encoded by SLC15A1 or SLC15A2.
- H+ [extracellular] + Tryptophanyl-Histidyl-Methionine [extracellular] <-> H+ [cytosol] + Tryptophanyl-Histidyl-Methionine [cytosol]. Transport of TrpHisMet, Extracellular, encoded by SLC15A1 or SLC15A2.
- H+ [extracellular] + Tryptophanyl-Isoleucyl-Lysine [extracellular] <-> H+ [cytosol] + Tryptophanyl-Isoleucyl-Lysine [cytosol]. Transport of TrpIleLys, Extracellular, encoded by SLC15A1 or SLC15A2.
- H+ [extracellular] + Tryptophanyl-Isoleucyl-Tryptophan [extracellular] <-> H+ [cytosol] + Tryptophanyl-Isoleucyl-Tryptophan [cytosol]. Transport of TrpIleTrp, Extracellular, encoded by SLC15A1 or SLC15A2.
- H+ [extracellular] + Tryptophanyl-Leucyl-Valine [extracellular] <-> H+ [cytosol] + Tryptophanyl-Leucyl-Valine [cytosol]. Transport of TrpLeuVal, Extracellular, encoded by SLC15A1 or SLC15A2.
- H+ [extracellular] + Tryptophanyl-Lysine [extracellular] <-> H+ [cytosol] + Tryptophanyl-Lysine [cytosol]. Transport of TrpLys, Extracellular, encoded by SLC15A1 or SLC15A2.
- H+ [extracellular] + Tryptophanyl-Methionyl-Arginine [extracellular] <-> H+ [cytosol] + Tryptophanyl-Methionyl-Arginine [cytosol]. Transport of TrpMetArg, Extracellular, encoded by SLC15A1 or SLC15A2.
- H+ [extracellular] + Tryptophanyl-Methionyl-Valine [extracellular] <-> H+ [cytosol] + Tryptophanyl-Methionyl-Valine [cytosol]. Transport of TrpMetVal, Extracellular, encoded by SLC15A1 or SLC15A2.
- H+ [extracellular] + Tryptophanyl-Phenylalanine [extracellular] <-> H+ [cytosol] + Tryptophanyl-Phenylalanine [cytosol]. Transport of TrpPhe, Extracellular, encoded by SLC15A1 or SLC15A2.
- H+ [extracellular] + Tryptophanyl-Prolyl-Glycine [extracellular] <-> H+ [cytosol] + Tryptophanyl-Prolyl-Glycine [cytosol]. Transport of TrpProGly, Extracellular, encoded by SLC15A1 or SLC15A2.
- H+ [extracellular] + Tryptophanyl-Prolyl-Leucine [extracellular] <-> H+ [cytosol] + Tryptophanyl-Prolyl-Leucine [cytosol]. Transport of TrpProLeu, Extracellular, encoded by SLC15A1 or SLC15A2.
- H+ [extracellular] + Tryptophanyl-Prolyl-Valine [extracellular] <-> H+ [cytosol] + Tryptophanyl-Prolyl-Valine [cytosol]. Transport of TrpProVal, Extracellular, encoded by SLC15A1 or SLC15A2.
- H+ [extracellular] + Tryptophanyl-Seryl-Tyrosine [extracellular] <-> H+ [cytosol] + Tryptophanyl-Seryl-Tyrosine [cytosol]. Transport of TrpSerTyr, Extracellular, encoded by SLC15A1 or SLC15A2.
- H+ [extracellular] + Tryptophanyl-Threonyl-Glutamate [extracellular] <-> H+ [cytosol] + Tryptophanyl-Threonyl-Glutamate [cytosol]. Transport of TrpThrGlu, Extracellular, encoded by SLC15A1 or SLC15A2.
- H+ [extracellular] + Tryptophanyl-Threonyl-Isoleucine [extracellular] <-> H+ [cytosol] + Tryptophanyl-Threonyl-Isoleucine [cytosol]. Transport of TrpThrIle, Extracellular, encoded by SLC15A1 or SLC15A2.
- H+ [extracellular] + Tryptophanyl-Threonyl-Tyrosine [extracellular] <-> H+ [cytosol] + Tryptophanyl-Threonyl-Tyrosine [cytosol]. Transport of TrpThrTyr, Extracellular, encoded by SLC15A1 or SLC15A2.
- H+ [extracellular] + Tryptophanyl-Tyrosyl-Glutamine [extracellular] <-> H+ [cytosol] + Tryptophanyl-Tyrosyl-Glutamine [cytosol]. Transport of TrpTyrGln, Extracellular, encoded by SLC15A1 or SLC15A2.
- H+ [extracellular] + Tryptophanyl-Tyrosyl-Tyrosine [extracellular] <-> H+ [cytosol] + Tryptophanyl-Tyrosyl-Tyrosine [cytosol]. Transport of Trptyrtyr, Extracellular, encoded by SLC15A1 or SLC15A2.
- H+ [extracellular] + Tryptophanyl-Valyl-Aspartate [extracellular] <-> H+ [cytosol] + Tryptophanyl-Valyl-Aspartate [cytosol]. Transport of TrpValAsp, Extracellular, encoded by SLC15A1 or SLC15A2.
- H+ [extracellular] + Tyrosyl-Alanine [extracellular] <-> H+ [cytosol] + Tyrosyl-Alanine [cytosol]. Transport of TyrAla, Extracellular, encoded by SLC15A1 or SLC15A2.
- H+ [extracellular] + Tyrosyl-Alaninyl-Phenylalanine [extracellular] <-> H+ [cytosol] + Tyrosyl-Alaninyl-Phenylalanine [cytosol]. Transport of TyrAlaPhe, Extracellular, encoded by SLC15A1 or SLC15A2.
- H+ [extracellular] + Tyrosyl-Arginyl-Glutamate [extracellular] <-> H+ [cytosol] + Tyrosyl-Arginyl-Glutamate [cytosol]. Transport of TyrArgGlu, Extracellular, encoded by SLC15A1 or SLC15A2.
- H+ [extracellular] + Tyrosyl-Arginyl-Serine [extracellular] <-> H+ [cytosol] + Tyrosyl-Arginyl-Serine [cytosol]. Transport of TyrArgSer, Extracellular, encoded by SLC15A1 or SLC15A2.
- H+ [extracellular] + Tyrosyl-Aspartyl-Arginine [extracellular] <-> H+ [cytosol] + Tyrosyl-Aspartyl-Arginine [cytosol]. Transport of TyrAspArg, Extracellular, encoded by SLC15A1 or SLC15A2.
- H+ [extracellular] + Tyrosyl-Cysteinyl-Glycine [extracellular] <-> H+ [cytosol] + Tyrosyl-Cysteinyl-Glycine [cytosol]. Transport of TyrCysGly, Extracellular, encoded by SLC15A1 or SLC15A2.
- H+ [extracellular] + Tyrosyl-Cysteinyl-Threonine [extracellular] <-> H+ [cytosol] + Tyrosyl-Cysteinyl-Threonine [cytosol]. Transport of TyrCysThr, Extracellular, encoded by SLC15A1 or SLC15A2.
- H+ [extracellular] + Tyrosyl-Glutamate [extracellular] <-> H+ [cytosol] + Tyrosyl-Glutamate [cytosol]. Transport of TyrGlu, Extracellular, encoded by SLC15A1 or SLC15A2.
- H+ [extracellular] + Tyrosyl-Leucyl-Arginine [extracellular] <-> H+ [cytosol] + Tyrosyl-Leucyl-Arginine [cytosol]. Transport of TyrLeuArg, Extracellular, encoded by SLC15A1 or SLC15A2.
- H+ [extracellular] + Tyrosyl-Phenylalanyl-Tyrosine [extracellular] <-> H+ [cytosol] + Tyrosyl-Phenylalanyl-Tyrosine [cytosol]. Transport of TyrPheTyr, Extracellular, encoded by SLC15A1 or SLC15A2.
- H+ [extracellular] + Tyrosyl-Threonine [extracellular] <-> H+ [cytosol] + Tyrosyl-Threonine [cytosol]. Transport of TyrThr, Extracellular, encoded by SLC15A1 or SLC15A2.
- H+ [extracellular] + Tyrosyl-Tryptophanyl-Phenylalanine [extracellular] <-> H+ [cytosol] + Tyrosyl-Tryptophanyl-Phenylalanine [cytosol]. Transport of TyrTrpPhe, Extracellular, encoded by SLC15A1 or SLC15A2.
- H+ [extracellular] + Tyrosyl-Tyrosine [extracellular] <-> H+ [cytosol] + Tyrosyl-Tyrosine [cytosol]. Transport of Tyrtyr, Extracellular, encoded by SLC15A1 or SLC15A2.
- H+ [extracellular] + Tyrosyl-Valyl-Methionine [extracellular] <-> H+ [cytosol] + Tyrosyl-Valyl-Methionine [cytosol]. Transport of TyrValMet, Extracellular, encoded by SLC15A1 or SLC15A2.
- H+ [extracellular] + Valyl-Arginyl-Glycine [extracellular] <-> H+ [cytosol] + Valyl-Arginyl-Glycine [cytosol]. Transport of ValArgGly, Extracellular, encoded by SLC15A1 or SLC15A2.
- H+ [extracellular] + Valyl-Histidyl-Asparagine [extracellular] <-> H+ [cytosol] + Valyl-Histidyl-Asparagine [cytosol]. Transport of ValHisAsn, Extracellular, encoded by SLC15A1 or SLC15A2.
- H+ [extracellular] + Valyl-Leucyl-Phenylalanine [extracellular] <-> H+ [cytosol] + Valyl-Leucyl-Phenylalanine [cytosol]. Transport of ValLeuPhe, Extracellular, encoded by SLC15A1 or SLC15A2.
- H+ [extracellular] + Valyl-Lysyl-Tyrosine [extracellular] <-> H+ [cytosol] + Valyl-Lysyl-Tyrosine [cytosol]. Transport of ValLysTyr, Extracellular, encoded by SLC15A1 or SLC15A2.
- H+ [extracellular] + Valyl-Phenylalanyl-Arginine [extracellular] <-> H+ [cytosol] + Valyl-Phenylalanyl-Arginine [cytosol]. Transport of ValPheArg, Extracellular, encoded by SLC15A1 or SLC15A2.
- H+ [extracellular] + Valyl-Prolyl-Tryptophan [extracellular] <-> H+ [cytosol] + Valyl-Prolyl-Tryptophan [cytosol]. Transport of ValProTrp, Extracellular, encoded by SLC15A1 or SLC15A2.
- H+ [extracellular] + Valyl-Seryl-Arginine [extracellular] <-> H+ [cytosol] + Valyl-Seryl-Arginine [cytosol]. Transport of ValSerArg, Extracellular, encoded by SLC15A1 or SLC15A2.
- H+ [extracellular] + Valyl-Tryptophanyl-Phenylalanine [extracellular] <-> H+ [cytosol] + Valyl-Tryptophanyl-Phenylalanine [cytosol]. Transport of ValTrpPhe, Extracellular, encoded by SLC15A1 or SLC15A2.
- H+ [extracellular] + Valyl-Tryptophanyl-Valine [extracellular] <-> H+ [cytosol] + Valyl-Tryptophanyl-Valine [cytosol]. Transport of ValTrpVal, Extracellular, encoded by SLC15A1 or SLC15A2.
- H+ [extracellular] + Valyl-Valine [extracellular] <-> H+ [cytosol] + Valyl-Valine [cytosol]. Transport of ValVal, Extracellular, encoded by SLC15A1 or SLC15A2.
- H+ [extracellular] + Tryptophanyl-Glycyl-Aspartate [extracellular] <-> H+ [cytosol] + Tryptophanyl-Glycyl-Aspartate [cytosol]. Transport of TrpGlyAsp, Extracellular, encoded by SLC15A1 or SLC15A2.
- 2-Palmitoylglycerophosphocholine [extracellular] <-> 2-Palmitoylglycerophosphocholine [cytosol]. Transport of 2-Palmitoylglycerophosphocholine, no gene assigned.
- 1-Gamma-Linolenoyl-Cholesterol, Cholesterol-Ester (18:3, Delta 6, 9, 12) [extracellular] <-> 1-Gamma-Linolenoyl-Cholesterol, Cholesterol-Ester (18:3, Delta 6, 9, 12) [cytosol]. Transport of 1-Gamma-Linolenoyl-Cholesterol, Cholesterol-Ester (18:3, Delta 6, 9, 12), no gene assigned.
- 1-Gamma-Linolenoyl-Cholesterol, Cholesterol-Ester (18:3, Delta 6, 9, 12) [cytosol] <-> 1-Gamma-Linolenoyl-Cholesterol, Cholesterol-Ester (18:3, Delta 6, 9, 12) [lysosome]. Intracellular Transport of 1-Gamma-Linolenoyl-Cholesterol, Cholesterol-Ester (18:3, Delta 6, 9, 12), no gene assigned.
- 1-Linoleoyl-Cholesterol, Cholesterol-Ester (18:2, Delta 9, 12) [extracellular] <-> 1-Linoleoyl-Cholesterol, Cholesterol-Ester (18:2, Delta 9, 12) [cytosol]. Transport of 1-Gamma-Linolenoyl-Cholesterol, Cholesterol-Ester (18:2, Delta 9, 12), no gene assigned.
- 1-Linoleoyl-Cholesterol, Cholesterol-Ester (18:2, Delta 9, 12) [cytosol] <-> 1-Linoleoyl-Cholesterol, Cholesterol-Ester (18:2, Delta 9, 12) [lysosome]. Intracellular Transport of 1-Linoleoyl-Cholesterol, Cholesterol-Ester (18:2, Delta 9, 12), no gene assigned.
- 1-Vaccenoyl-Cholesterol, Cholesterol-Ester (18:1, Delta 11) [extracellular] <-> 1-Vaccenoyl-Cholesterol, Cholesterol-Ester (18:1, Delta 11) [cytosol]. Transport of 1-Vaccenoyl-Cholesterol, Cholesterol-Ester (18:1, Delta 11), no gene assigned.
- 1-Vaccenoyl-Cholesterol, Cholesterol-Ester (18:1, Delta 11) [cytosol] <-> 1-Vaccenoyl-Cholesterol, Cholesterol-Ester (18:1, Delta 11) [lysosome]. Intracellular Transport of 1-Vaccenoyl-Cholesterol, Cholesterol-Ester (18:1, Delta 11), no gene assigned.
- 1-Timnodnoyl-Cholesterol, Cholesterol-Ester (20:5, Delta 5,8,11,14,17) [extracellular] <-> 1-Timnodnoyl-Cholesterol, Cholesterol-Ester (20:5, Delta 5,8,11,14,17) [cytosol]. Transport of 1-Timnodnoyl-Cholesterol, Cholesterol-Ester (20:5, Delta 5, 8, 11, 14, 17), no gene assigned.
- 1-Timnodnoyl-Cholesterol, Cholesterol-Ester (20:5, Delta 5,8,11,14,17) [cytosol] <-> 1-Timnodnoyl-Cholesterol, Cholesterol-Ester (20:5, Delta 5,8,11,14,17) [lysosome]. Intracellular Transport of 1-Timnodnoyl-Cholesterol, Cholesterol-Ester (20:5, Delta 5, 8, 11, 14, 17), no gene assigned.
- Cholesteryl Arachidonate, Cholesterol-Ester (20:4, Delta 5,8,11,14) [extracellular] <-> Cholesteryl Arachidonate, Cholesterol-Ester (20:4, Delta 5,8,11,14) [cytosol]. Transport of Cholesteryl Arachidonate, Cholesterol-Ester (20:4, Delta 5, 8, 11, 14), no gene assigned.
- Cholesteryl Arachidonate, Cholesterol-Ester (20:4, Delta 5,8,11,14) [cytosol] <-> Cholesteryl Arachidonate, Cholesterol-Ester (20:4, Delta 5,8,11,14) [lysosome]. Intracellular Transport of Cholesteryl Arachidonate, Cholesterol-Ester (20:4, Delta 5, 8, 11, 14), no gene assigned.
- Cholesteryl Docosahexanoate, Cholesterol-Ester (22:6, Delta 4,7,10,13,16,19) [extracellular] <-> Cholesteryl Docosahexanoate, Cholesterol-Ester (22:6, Delta 4,7,10,13,16,19) [cytosol]. Transport of Cholesteryl Docosahexanoate, Cholesterol-Ester (22:6, Delta 4, 7, 10, 13, 16, 19), no gene assigned.
- Cholesteryl Docosahexanoate, Cholesterol-Ester (22:6, Delta 4,7,10,13,16,19) [cytosol] <-> Cholesteryl Docosahexanoate, Cholesterol-Ester (22:6, Delta 4,7,10,13,16,19) [lysosome]. Intracellular Transport of Cholesteryl Docosahexanoate, Cholesterol-Ester (22:6, Delta 4, 7, 10, 13, 16, 19), no gene assigned.
- 1-Docosatetraenoyglycerophosphoethanolamine (22:4, Delta 7, 10, 13, 16) [extracellular] <-> 1-Docosatetraenoyglycerophosphoethanolamine (22:4, Delta 7, 10, 13, 16) [cytosol]. Transport of 1-Docosatetraenoyglycerophosphoethanolamine (22:4, Delta 7, 10, 13, 16), no gene assigned.
- Lysopc A C26:1 (Delta 5) [extracellular] <-> Lysopc A C26:1 (Delta 5) [cytosol]. Transport of Lysopc A C26:1 (Delta 5), no gene assigned.
- Lysopc A C28:1 (Delta 5) [extracellular] <-> Lysopc A C28:1 (Delta 5) [cytosol]. Transport of Lysopc A C28:1 (Delta 5), no gene assigned.
- Lysopc A C28:0 [extracellular] <-> Lysopc A C28:0 [cytosol]. Transport of Lysopc A C28:0, no gene assigned.
- 3-Hydroxy Butyryl Carnitine [extracellular] <-> 3-Hydroxy Butyryl Carnitine [cytosol]. Transport of 3-Hydroxy Butyryl Carnitine, no gene assigned. PMID 11489939, 17347912, 20157782. MetaNetX MNXR96226.
- 3-Hydroxydodecanoylcarnitine [extracellular] <-> 3-Hydroxydodecanoylcarnitine [cytosol]. Transport of 3-Hydroxydodecanoylcarnitine, no gene assigned. PMID 15535801. MetaNetX MNXR97212.
- 3-Hydroxydecanoylcarnitine [extracellular] <-> 3-Hydroxydecanoylcarnitine [cytosol]. Transport of 3-Hydroxydecanoylcarnitine, no gene assigned. PMID 19720082. MetaNetX MNXR97224.
- 3-Hydroxyhexadecenoylcarnitine [extracellular] <-> 3-Hydroxyhexadecenoylcarnitine [cytosol]. Transport of 3-Hydroxyhexadecenoylcarnitine, no gene assigned. PMID 19720082.
- 3-Hydroxyhexadecanoylcarnitine [extracellular] <-> 3-Hydroxyhexadecanoylcarnitine [cytosol]. Transport of 3-Hydroxyhexadecanoylcarnitine, no gene assigned. PMID 19720082. MetaNetX MNXR100618.
- 3-Hydroxy-Isovaleryl Carnitine [extracellular] <-> 3-Hydroxy-Isovaleryl Carnitine [cytosol]. Transport of 3-Hydroxy-Isovaleryl Carnitine, no gene assigned. PMID 19720082.
- 3-Hydroxyoctadecadienoylcarnitine [extracellular] <-> 3-Hydroxyoctadecadienoylcarnitine [cytosol]. Transport of 3-Hydroxyoctadecadienoylcarnitine, no gene assigned.
- 3-Hydroxyoctadecanoyl Carnitine [extracellular] <-> 3-Hydroxyoctadecanoyl Carnitine [cytosol]. Transport of 3-Hydroxyoctadecanoyl Carnitine, no gene assigned. PMID 19720082.
- 3-Hydroxy-Octadecenoyl Carnitine [extracellular] <-> 3-Hydroxy-Octadecenoyl Carnitine [cytosol]. Transport of 3-Hydroxy-Octadecenoyl Carnitine, no gene assigned. PMID 19720082.
- 3-Hydroxy-Tetradecanoyl Carnitine [extracellular] <-> 3-Hydroxy-Tetradecanoyl Carnitine [cytosol]. Transport of 3-Hydroxy-Tetradecanoyl Carnitine, no gene assigned. PMID 20583174. MetaNetX MNXR100744.
- 3-Hydroxy Tetradecenoyl-7-Carnitine [extracellular] <-> 3-Hydroxy Tetradecenoyl-7-Carnitine [cytosol]. Transport of 3-Hydroxy Tetradecenoyl-7-Carnitine, no gene assigned. PMID 21281499.
- 3-Hydroxy Trans7,10-Hexadecadienoyl Carnitine [extracellular] <-> 3-Hydroxy Trans7,10-Hexadecadienoyl Carnitine [cytosol]. Transport of 3-Hydroxy Trans7, 10-Hexadecadienoyl Carnitine, no gene assigned. PMID 21281499.
- 3-Hydroxy Trans5,8Tetradecadienoyl Carnitine [extracellular] <-> 3-Hydroxy Trans5,8Tetradecadienoyl Carnitine [cytosol]. Transport of 3-Hydroxy Trans5, 8Tetradecadienoyl Carnitine, no gene assigned. PMID 21281499.
- Decenoyl Carnitine [extracellular] <-> Decenoyl Carnitine [cytosol]. Transport of Decenoyl Carnitine, no gene assigned. PMID 19720082.
- Decanoyl Carnitine [extracellular] <-> Decanoyl Carnitine [cytosol]. Transport of Decanoyl Carnitine, no gene assigned. PMID 19720082.
- Sebacoyl Carnitine [extracellular] <-> Sebacoyl Carnitine [cytosol]. Transport of Sebacoyl Carnitine, no gene assigned. PMID 3119938, 6959231. MetaNetX MNXR96374.
- Dodecanedioyl Carnitine [extracellular] <-> Dodecanedioyl Carnitine [cytosol]. Transport of Dodecanedioyl Carnitine, no gene assigned. PMID 16146704.
- Hexadecanedioic Acid Mono-L-Carnitine Ester [extracellular] <-> Hexadecanedioic Acid Mono-L-Carnitine Ester [cytosol]. Transport of Hexadecanedioic Acid Mono-L-Carnitine Ester, no gene assigned. PMID 2064600.
- malonyl-carnitine [extracellular] <-> malonyl-carnitine [cytosol]. Transport of Malonyl Carnitine, no gene assigned. PMID 19720082.
- Succinyl Carnitine [extracellular] <-> Succinyl Carnitine [cytosol]. Transport of Succinyl Carnitine, no gene assigned. PMID 9266369. MetaNetX MNXR96416.
- Tiglyl Carnitine [extracellular] <-> Tiglyl Carnitine [cytosol]. Transport of Tiglyl Carnitine, no gene assigned. PMID 20157782. MetaNetX MNXR104864.
- Glutaryl Carnitine [extracellular] <-> Glutaryl Carnitine [cytosol]. Transport of Glutaryl Carnitine, no gene assigned. PMID 19720082.
- Adipoyl Carnitine [extracellular] <-> Adipoyl Carnitine [cytosol]. Transport of Adipoyl Carnitine, no gene assigned. PMID 19720082. MetaNetX MNXR96424.
- Octenoyl Carnitine [extracellular] <-> Octenoyl Carnitine [cytosol]. Transport of Octenoyl Carnitine, no gene assigned. PMID 12828998.
- L-octanoylcarnitine [extracellular] <-> L-octanoylcarnitine [cytosol]. Transport of Octanoyl Carnitine, no gene assigned. PMID 19720082. MetaNetX MNXR96429.
- Suberyl Carnitine [extracellular] <-> Suberyl Carnitine [cytosol]. Transport of Suberyl Carnitine, no gene assigned. PMID 6959231. MetaNetX MNXR96431.
- dodecanoylcarnitine [extracellular] <-> dodecanoylcarnitine [cytosol]. Transport of Lauroyl Carnitine, no gene assigned. PMID 12828998, 20026021, 21463612, 9498103.
- Dodecenoyl Carnitine [extracellular] <-> Dodecenoyl Carnitine [cytosol]. Transport of Dodecenoyl Carnitine, no gene assigned. PMID 20026021.
- Decadienoyl Carnitine [extracellular] <-> Decadienoyl Carnitine [cytosol]. Transport of Decadienoyl Carnitine, no gene assigned. PMID 21215187.
- Isovaleryl Carnitine [extracellular] <-> Isovaleryl Carnitine [cytosol]. Transport of Isovaleryl Carnitine, no gene assigned. PMID 19720082. MetaNetX MNXR100895.
- Tetradecadienoyl Carnitine [extracellular] <-> Tetradecadienoyl Carnitine [cytosol]. Transport of Tetradecadienoyl Carnitine, no gene assigned. PMID 19720082.
- Tetradecenoyl Carnitine [extracellular] <-> Tetradecenoyl Carnitine [cytosol]. Transport of Tetradecenoyl Carnitine, no gene assigned. PMID 19720082.
- hippurate [mitochondria] <-> hippurate [cytosol]. Intracellular Transport for Benzoyl-Glycine, no gene assigned.
- hippurate [cytosol] <-> hippurate [extracellular]. Transport of Hippurate (Benzoylglycine), Extracellular, no gene assigned.
- phenylacetylglycine [mitochondria] <-> phenylacetylglycine [cytosol]. Transport of Phenylacetylglycine, Mitochondrial, no gene assigned. MetaNetX MNXR157011.

Subsystem: Transport reactions